Biosynthesis of cofactors - Mycolicibacter sinensis (part 2 of 2)
KEGG pathway mjd01240
Organism: Mycolicibacter sinensis (Prokaryotes > Bacteria > Actinomycetota > Mycolicibacter)
Projected from a reference pathway through KEGG orthologs, so not all of it need apply to this organism.

Menaquinone biosynthesis, chorismate (+ polyprenyl-PP) => menaquinol (module M00116, partly present):
(5) 2-Succinylbenzoate => 2-Succinylbenzoyl-CoA. ATP + 2-Succinylbenzoate + CoA <=> AMP + Diphosphate + 2-Succinylbenzoyl-CoA (R04030, EC 6.2.1.26). Catalysed by o-succinylbenzoate---CoA ligase: menE (JDM601_0535).
(6) 2-Succinylbenzoyl-CoA => 1,4-Dihydroxy-2-naphthoyl-CoA. 2-Succinylbenzoyl-CoA <=> 1,4-Dihydroxy-2-naphthoyl-CoA + H2O (R07263, EC 4.1.3.36). Catalysed by naphthoate synthase: menB (JDM601_0541).
(7) 1,4-Dihydroxy-2-naphthoyl-CoA => 1,4-Dihydroxy-2-naphthoate. 1,4-Dihydroxy-2-naphthoyl-CoA + H2O <=> 1,4-Dihydroxy-2-naphthoate + CoA (R07262, EC 3.1.2.28). Catalysed by 1,4-dihydroxy-2-naphthoyl-CoA hydrolase: JDM601_1942.
(8) 1,4-Dihydroxy-2-naphthoate + all-trans-Polyprenyl diphosphate => Demethylmenaquinol. all-trans-Polyprenyl diphosphate + 1,4-Dihydroxy-2-naphthoate <=> Demethylmenaquinol + Diphosphate + CO2 (R10757, EC 2.5.1.74). Catalysed by 1,4-dihydroxy-2-naphthoate polyprenyltransferase: menA (JDM601_0531).
(9) Demethylmenaquinol => Menaquinol. Demethylmenaquinol + S-Adenosyl-L-methionine <=> Menaquinol + S-Adenosyl-L-homocysteine (R09736, EC 2.1.1.163). Catalysed by demethylmenaquinone methyltransferase / 2-methoxy-6-polyprenyl-1,4-benzoquinol methylase: ubiE (JDM601_0552).

Tetrahydrofolate biosynthesis, mediated by ribA and trpF, GTP => THF (module M00840, partly present):
(1) GTP => 2,5-Diamino-6-(5-phospho-D-ribosylamino)pyrimidin-4(3H)-one. Reaction R00425 (ribA2), as in step 1 of module M00125.
(2) 2,5-Diamino-6-(5-phospho-D-ribosylamino)pyrimidin-4(3H)-one => Dihydroneopterin phosphate. Reaction R11072. No gene is listed for this step.
(3) Dihydroneopterin phosphate => 7,8-Dihydroneopterin. Reaction R04621. No gene is listed for this step.
(4) 7,8-Dihydroneopterin => 6-(Hydroxymethyl)-7,8-dihydropterin. 7,8-Dihydroneopterin <=> Glycolaldehyde + 6-(Hydroxymethyl)-7,8-dihydropterin (R03504, EC 4.1.2.25). Catalysed by 7,8-dihydroneopterin aldolase/epimerase/oxygenase: folB (JDM601_3896).
(5) 6-(Hydroxymethyl)-7,8-dihydropterin => 6-Hydroxymethyl-7,8-dihydropterin diphosphate. ATP + 6-(Hydroxymethyl)-7,8-dihydropterin <=> AMP + 6-Hydroxymethyl-7,8-dihydropterin diphosphate (R03503, EC 2.7.6.3). Catalysed by 2-amino-4-hydroxy-6-hydroxymethyldihydropteridine diphosphokinase: folK (JDM601_3895).
(6) From the product of step 4: 6-(Hydroxymethyl)-7,8-dihydropterin => Dihydropteroate. 6-(Hydroxymethyl)-7,8-dihydropterin + 4-Aminobenzoate <=> Dihydropteroate + H2O (R03066, EC 2.5.1.15). Catalysed by dihydropteroate synthase: folP2 (JDM601_1182), folP1 (JDM601_3897).
(7) From the product of step 5: 6-Hydroxymethyl-7,8-dihydropterin diphosphate => Dihydropteroate. 6-Hydroxymethyl-7,8-dihydropterin diphosphate + 4-Aminobenzoate <=> Diphosphate + Dihydropteroate (R03067, EC 2.5.1.15). Catalysed by dihydropteroate synthase: folP2, folP1.
(8) Dihydropteroate => Dihydrofolate. ATP + Dihydropteroate + L-Glutamate <=> ADP + Orthophosphate + Dihydrofolate (R02237, EC 6.3.2.12, 6.3.2.17). Catalysed by dihydrofolate synthase / folylpolyglutamate synthase: folC (JDM601_1460).
(9) Dihydrofolate <=> Tetrahydrofolate. Tetrahydrofolate + NAD+ <=> Dihydrofolate + NADH + H+ (R00936, EC 1.5.1.3). Catalysed by dihydrofolate reductase: dfrA (JDM601_2509). Alternatively: Tetrahydrofolate + NADP+ <=> Dihydrofolate + NADPH + H+ (R00939, EC 1.5.1.3). Catalysed by dihydrofolate reductase: dfrA.

De novo pyrimidine biosynthesis, glutamine (+ PRPP) => UMP (module M00051, partly present):
(1) L-Glutamine => Carbamoyl phosphate. 2 ATP + L-Glutamine + HCO3- + H2O <=> 2 ADP + Orthophosphate + L-Glutamate + Carbamoyl phosphate (R00575, EC 6.3.5.5). Catalysed by carbamoyl-phosphate synthase large subunit: carB (JDM601_2311); carbamoyl-phosphate synthase small subunit: carA (JDM601_2312).
(2) Carbamoyl phosphate => N-Carbamoyl-L-aspartate. Carbamoyl phosphate + L-Aspartate <=> Orthophosphate + N-Carbamoyl-L-aspartate (R01397, EC 2.1.3.2). Catalysed by aspartate carbamoyltransferase catalytic subunit: pyrB (JDM601_2315).
(3) N-Carbamoyl-L-aspartate => (S)-Dihydroorotate. (S)-Dihydroorotate + H2O <=> N-Carbamoyl-L-aspartate (R01993, EC 3.5.2.3). Catalysed by dihydroorotase: pyrC (JDM601_2314).
(4) (S)-Dihydroorotate => Orotate. (S)-Dihydroorotate + Quinone <=> Orotate + Hydroquinone (R01868, EC 1.3.5.2). Catalysed by dihydroorotate dehydrogenase: pyrD (JDM601_1756).
(5) Orotate + 5-Phospho-alpha-D-ribose 1-diphosphate => Orotidine 5'-phosphate. Orotidine 5'-phosphate + Diphosphate <=> Orotate + 5-Phospho-alpha-D-ribose 1-diphosphate (R01870, EC 2.4.2.10). Catalysed by orotate phosphoribosyltransferase: pyrE (JDM601_0351).
(6) Orotidine 5'-phosphate => UMP. Orotidine 5'-phosphate <=> UMP + CO2 (R00965, EC 4.1.1.23). Catalysed by orotidine-5'-phosphate decarboxylase: pyrF (JDM601_2310).

Thiamine biosynthesis, prokaryotes, AIR (+ DXP/glycine) => TMP/TPP (module M00895, partly present):
(1) Sulfur-carrier protein => Adenylyl-[sulfur-carrier protein]. Reaction R07459. No gene is listed for this step.
(2) Adenylyl-[sulfur-carrier protein] => Thiocarboxy-[sulfur-carrier protein]. Reaction R07461. No gene is listed for this step.
(3) New starting compound: Glycine => Iminoglycine. Glycine + Oxygen <=> Iminoglycine + Hydrogen peroxide (R07463, EC 1.4.3.19). Catalysed by glycine oxidase: thiO (JDM601_0386).
(4) 1-Deoxy-D-xylulose 5-phosphate + Iminoglycine + Thiocarboxy-[sulfur-carrier protein] => 2-[(2R,5Z)-2-Carboxy-4-methylthiazol-5(2H)-ylidene]ethyl phosphate. 1-Deoxy-D-xylulose 5-phosphate + Iminoglycine + Thiocarboxy-[sulfur-carrier protein] <=> 2-[(2R,5Z)-2-Carboxy-4-methylthiazol-5(2H)-ylidene]ethyl phosphate + Sulfur-carrier protein + 2 H2O (R10247, EC 2.8.1.10). Catalysed by thiazole synthase: thiG (JDM601_0388).
(5) 2-[(2R,5Z)-2-Carboxy-4-methylthiazol-5(2H)-ylidene]ethyl phosphate => 2-(2-Carboxy-4-methylthiazol-5-yl)ethyl phosphate. Reaction R09977. No gene is listed for this step.
(6) New starting compound: Aminoimidazole ribotide => 4-Amino-2-methyl-5-(phosphooxymethyl)pyrimidine. Aminoimidazole ribotide + S-Adenosyl-L-methionine <=> 4-Amino-2-methyl-5-(phosphooxymethyl)pyrimidine + 5'-Deoxyadenosine + L-Methionine + Formate + CO (R03472, EC 4.1.99.17). Catalysed by phosphomethylpyrimidine synthase: thiC (JDM601_0395).
(7) 4-Amino-2-methyl-5-(phosphooxymethyl)pyrimidine => 4-Amino-5-hydroxymethyl-2-methylpyrimidine diphosphate. ATP + 4-Amino-2-methyl-5-(phosphooxymethyl)pyrimidine <=> ADP + 4-Amino-5-hydroxymethyl-2-methylpyrimidine diphosphate (R04509, EC 2.7.4.7). Catalysed by hydroxymethylpyrimidine/phosphomethylpyrimidine kinase: thiD (JDM601_0394).
(8) 4-Amino-5-hydroxymethyl-2-methylpyrimidine diphosphate + 2-(2-Carboxy-4-methylthiazol-5-yl)ethyl phosphate => Thiamin monophosphate. 4-Amino-5-hydroxymethyl-2-methylpyrimidine diphosphate + 2-(2-Carboxy-4-methylthiazol-5-yl)ethyl phosphate <=> Thiamin monophosphate + Diphosphate + CO2 (R10712, EC 2.5.1.3). Catalysed by thiamine-phosphate pyrophosphorylase: thiE (JDM601_0385).
(9) Thiamin monophosphate => Thiamin diphosphate. ATP + Thiamin monophosphate <=> ADP + Thiamin diphosphate (R00617, EC 2.7.4.16). Catalysed by thiamine-monophosphate kinase: thiL (JDM601_2682).

Molybdenum cofactor biosynthesis, GTP => molybdenum cofactor (module M00880, partly present):
(1) GTP => (8S)-3',8-Cyclo-7,8-dihydroguanosine 5'-triphosphate. GTP + S-Adenosyl-L-methionine + Reduced acceptor <=> (8S)-3',8-Cyclo-7,8-dihydroguanosine 5'-triphosphate + 5'-Deoxyadenosine + L-Methionine + Acceptor (R09394, EC 4.1.99.22). Catalysed by GTP 3',8-cyclase: moaA (JDM601_0797).
(2) (8S)-3',8-Cyclo-7,8-dihydroguanosine 5'-triphosphate => Precursor Z. (8S)-3',8-Cyclo-7,8-dihydroguanosine 5'-triphosphate + H2O <=> Precursor Z + Diphosphate (R11372, EC 4.6.1.17). Catalysed by cyclic pyranopterin monophosphate synthase: moaC2 (JDM601_0792).
(3) Precursor Z => Molybdopterin. Precursor Z + 2 Thiocarboxy-[sulfur-carrier protein] <=> Molybdopterin + 2 Sulfur-carrier protein (R09395, EC 2.8.1.12). Catalysed by molybdopterin synthase catalytic subunit: moaE2 (JDM601_0794).
(4) Molybdopterin => Adenylated molybdopterin. Reaction R09726. No gene is listed for this step.
(5) Adenylated molybdopterin => Molybdoenzyme molybdenum cofactor. Adenylated molybdopterin + Molybdate <=> Molybdoenzyme molybdenum cofactor + AMP + H2O (R09735, EC 2.10.1.1). Catalysed by molybdopterin molybdotransferase: moeA2 (JDM601_0422), moeA1 (JDM601_0942).

C1-unit interconversion, prokaryotes (module M00140, partly present):
(1) Tetrahydrofolate => 5,10-Methylenetetrahydrofolate. 5,10-Methylenetetrahydrofolate + Glycine + H2O <=> Tetrahydrofolate + L-Serine (R00945, EC 2.1.2.1). Catalysed by glycine hydroxymethyltransferase: glyA (JDM601_1039).
(2) 5,10-Methylenetetrahydrofolate <=> 5,10-Methenyltetrahydrofolate. 5,10-Methylenetetrahydrofolate + NADP+ <=> 5,10-Methenyltetrahydrofolate + NADPH (R01220, EC 1.5.1.5). Catalysed by methylenetetrahydrofolate dehydrogenase (NADP+) / methenyltetrahydrofolate cyclohydrolase: folD (JDM601_3194).
(3) 5,10-Methenyltetrahydrofolate <=> 10-Formyltetrahydrofolate. 5,10-Methenyltetrahydrofolate + H2O <=> 10-Formyltetrahydrofolate + H+ (R01655, EC 3.5.4.9). Catalysed by methylenetetrahydrofolate dehydrogenase (NADP+) / methenyltetrahydrofolate cyclohydrolase: folD.
(4) 10-Formyltetrahydrofolate => Tetrahydrofolate. Reaction R00943. No gene is listed for this step.

Further reactions:
Cobalt-sirohydrochlorin => Cobalt-factor III. Cobalt-sirohydrochlorin + S-Adenosyl-L-methionine <=> Cobalt-factor III + S-Adenosyl-L-homocysteine (R05808, EC 2.1.1.151). Catalysed by precorrin-2 C20-methyltransferase / precorrin-3B C17-methyltransferase: cobI.
Cobalt-precorrin 4 => Cobalt-precorrin 5A. Cobalt-precorrin 4 + S-Adenosyl-L-methionine <=> Cobalt-precorrin 5A + S-Adenosyl-L-homocysteine (R05810, EC 2.1.1.271). Catalysed by precorrin-4/cobalt-precorrin-4 C11-methyltransferase: cobM.
Cobalt-precorrin 6 => Cobalt-dihydro-precorrin 6. Cobalt-precorrin 6 + NADH + H+ <=> Cobalt-dihydro-precorrin 6 + NAD+ (R05812, EC 1.3.1.106). Catalysed by precorrin-6A/cobalt-precorrin-6A reductase: cobK.
Cobalt-dihydro-precorrin 6 => Cobalt-precorrin 7. Cobalt-dihydro-precorrin 6 + S-Adenosyl-L-methionine <=> Cobalt-precorrin 7 + S-Adenosyl-L-homocysteine + CO2 (R07774, EC 2.1.1.196). Catalysed by precorrin-6B C5,15-methyltransferase / cobalt-precorrin-6B C5,C15-methyltransferase: cobL.
Cobalt-precorrin 7 => Cobalt-precorrin 8. Cobalt-precorrin 7 + S-Adenosyl-L-methionine <=> Cobalt-precorrin 8 + S-Adenosyl-L-homocysteine (R07775, EC 2.1.1.289). Catalysed by precorrin-6B C5,15-methyltransferase / cobalt-precorrin-6B C5,C15-methyltransferase: cobL.
Cobalt-precorrin 8 <=> Cobyrinate (R05814, EC 5.4.99.60). Catalysed by precorrin-8X/cobalt-precorrin-8 methylmutase: cobH.
Cobyrinate => Cob(II)yrinate a,c diamide. Cobyrinate + 2 L-Glutamine + 2 ATP + 2 H2O <=> Cob(II)yrinate a,c diamide + 2 L-Glutamate + 2 ADP + 2 Orthophosphate (R05815, EC 6.3.5.11). Catalysed by cobyrinic acid a,c-diamide synthase: cobB.
3-Ketoglutaryl-[acp] methyl ester => 3-Hydroxyglutaryl-[acp] methyl ester. 3-Ketoglutaryl-[acp] methyl ester + NADPH + H+ <=> 3-Hydroxyglutaryl-[acp] methyl ester + NADP+ (R10116, EC 1.1.1.100). Catalysed by 3-oxoacyl-[acyl-carrier protein] reductase: fabG (JDM601_0225), JDM601_3393, fabG (JDM601_3410), JDM601_3595, JDM601_3715, JDM601_3768, JDM601_4239.
3-Ketopimeloyl-[acp] methyl ester => 3-Hydroxypimeloyl-[acp] methyl ester. 3-Ketopimeloyl-[acp] methyl ester + NADPH + H+ <=> 3-Hydroxypimeloyl-[acp] methyl ester + NADP+ (R10120, EC 1.1.1.100). Catalysed by 3-oxoacyl-[acyl-carrier protein] reductase: fabG, JDM601_3393, JDM601_3595, JDM601_3715, JDM601_3768, JDM601_4239.
2-Methoxy-6-all-trans-polyprenyl-1,4-benzoquinol => 5-Methoxy-2-methyl-3-(all-trans-polyprenyl)benzene-1,4-diol. S-Adenosyl-L-methionine + 2-Methoxy-6-all-trans-polyprenyl-1,4-benzoquinol <=> S-Adenosyl-L-homocysteine + 5-Methoxy-2-methyl-3-(all-trans-polyprenyl)benzene-1,4-diol (R09737, EC 2.1.1.201). Catalysed by demethylmenaquinone methyltransferase / 2-methoxy-6-polyprenyl-1,4-benzoquinol methylase: ubiE.
D-Fructose 6-phosphate => D-Mannose 6-phosphate. D-Mannose 6-phosphate <=> D-Fructose 6-phosphate (R00772, EC 5.3.1.8). Catalysed by mannose-6-phosphate isomerase: manA (JDM601_3004).
D-Mannose 1-phosphate => GDP-mannose. GTP + D-Mannose 1-phosphate <=> Diphosphate + GDP-mannose (R00885, EC 2.7.7.13). Catalysed by mannose-1-phosphate guanylyltransferase: manB (JDM601_3015).
D-Glucose 1-phosphate => UDP-glucose. UTP + D-Glucose 1-phosphate <=> Diphosphate + UDP-glucose (R00289, EC 2.7.7.9). Catalysed by UTP--glucose-1-phosphate uridylyltransferase: galU (JDM601_0941).
2-Oxo-3-hydroxy-4-phosphobutanoate <=> O-Phospho-4-hydroxy-L-threonine. O-Phospho-4-hydroxy-L-threonine + 2-Oxoglutarate <=> 2-Oxo-3-hydroxy-4-phosphobutanoate + L-Glutamate (R05085, EC 2.6.1.52). Catalysed by phosphoserine aminotransferase: serC (JDM601_0810).
Pyridoxine phosphate => Pyridoxal phosphate. Pyridoxine phosphate + Oxygen <=> Hydrogen peroxide + Pyridoxal phosphate (R00278, EC 1.4.3.5). Catalysed by pyridoxamine 5'-phosphate oxidase: pdxH (JDM601_0814), pdxH (JDM601_1706).
(2S)-2-Phospholactate => (2S)-Lactyl-2-diphospho-5'-guanosine. (2S)-2-Phospholactate + GTP <=> (2S)-Lactyl-2-diphospho-5'-guanosine + Diphosphate (R09397, EC 2.7.7.68). Catalysed by 2-phospho-L-lactate/phosphoenolpyruvate guanylyltransferase: JDM601_2686.
(2S)-Lactyl-2-diphospho-5'-guanosine + 7,8-Didemethyl-8-hydroxy-5-deazariboflavin => Coenzyme F420-0. 7,8-Didemethyl-8-hydroxy-5-deazariboflavin + (2S)-Lactyl-2-diphospho-5'-guanosine <=> Coenzyme F420-0 + GMP (R09398, EC 2.7.8.28). Catalysed by LPPG:FO 2-phospho-L-lactate transferase: fbiA (JDM601_3010).
3-Aminopropanal => beta-Alanine. 3-Aminopropanal + NAD+ + H2O <=> beta-Alanine + NADH + H+ (R00904, EC 1.2.1.3). Catalysed by aldehyde dehydrogenase (NAD+): JDM601_0095, JDM601_0194, aldA_2 (JDM601_1113), aldA_2 (JDM601_3365), aldA (JDM601_3449), aldA (JDM601_3478), JDM601_3519, aldA (JDM601_3600), aldA (JDM601_3733), JDM601_3806, JDM601_4261.
8-Amino-7-(carboxyamino)nonanoate => Dethiobiotin. 8-Amino-7-(carboxyamino)nonanoate + ATP <=> Dethiobiotin + ADP + Orthophosphate (R12934, EC 6.3.3.3). Catalysed by dethiobiotin synthetase: bioD.
L-Glutamate => gamma-L-Glutamyl-L-cysteine. ATP + L-Glutamate + L-Cysteine <=> ADP + Orthophosphate + gamma-L-Glutamyl-L-cysteine (R00894, EC 6.3.2.2). Catalysed by glutamate---cysteine ligase: gshA (JDM601_3984).
D-Ribose 5-phosphate + D-Glyceraldehyde 3-phosphate + L-Glutamine => Pyridoxal phosphate. D-Ribose 5-phosphate + D-Glyceraldehyde 3-phosphate + L-Glutamine <=> Pyridoxal phosphate + L-Glutamate + 3 H2O + Orthophosphate (R10089, EC 4.3.3.6). Catalysed by pyridoxal 5'-phosphate synthase pdxS subunit: snzP (JDM601_2388); pyridoxal 5'-phosphate synthase pdxT subunit: snoP (JDM601_2386).
Chorismate => 4-Amino-4-deoxychorismate. Chorismate + L-Glutamine <=> 4-Amino-4-deoxychorismate + L-Glutamate (R01716, EC 2.6.1.85). Catalysed by para-aminobenzoate synthetase component II: trpG (JDM601_0015); para-aminobenzoate synthetase component I: pabD (JDM601_0958).
4-Amino-4-deoxychorismate => 4-Aminobenzoate. 4-Amino-4-deoxychorismate <=> 4-Aminobenzoate + Pyruvate (R05553, EC 4.1.3.38). Catalysed by 4-amino-4-deoxychorismate lyase: pabC (JDM601_3548).
Phylloquinone => Phylloquinol. Phylloquinone + NADH + H+ <=> Phylloquinol + NAD+ (R03816, EC 1.6.5.2). Catalysed by NAD(P)H dehydrogenase (quinone): JDM601_0213.
Heme => Heme O. Heme + H2O + trans,trans-Farnesyl diphosphate <=> Heme O + Diphosphate (R07411, EC 2.5.1.141). Catalysed by heme o synthase: ctaB (JDM601_2265).
Heme O => Heme A. Heme O + H2O + 2 Acceptor <=> Heme A + 2 Reduced acceptor (R07412, EC 1.17.99.9). Catalysed by heme a synthase: JDM601_2260.
GTP => 7,8-Dihydroneopterin 3'-triphosphate. GTP + H2O <=> 7,8-Dihydroneopterin 3'-triphosphate + Formate (R00424, EC 3.5.4.16). Catalysed by GTP cyclohydrolase IA: folE (JDM601_2460), folE (JDM601_3898).
4-Methyl-5-(2-phosphooxyethyl)thiazole + 4-Amino-5-hydroxymethyl-2-methylpyrimidine diphosphate => Thiamin monophosphate. 4-Amino-5-hydroxymethyl-2-methylpyrimidine diphosphate + 4-Methyl-5-(2-phosphooxyethyl)thiazole <=> Diphosphate + Thiamin monophosphate (R03223, EC 2.5.1.3). Catalysed by thiamine-phosphate pyrophosphorylase: thiE.
Menaquinone => Menaquinol. Menaquinone + H+ + NADH <=> Menaquinol + NAD+ (R02964, EC 1.6.5.2). Catalysed by NAD(P)H dehydrogenase (quinone): JDM601_0213.
NAD+ => NADP+. ATP + NAD+ <=> ADP + NADP+ (R00104, EC 2.7.1.23). Catalysed by NAD+ kinase: ppnK (JDM601_1851).
Dihydrofolate <=> Folate. Dihydrofolate + NAD+ <=> Folate + NADH + H+ (R02235, EC 1.5.1.3). Catalysed by dihydrofolate reductase: dfrA.
Folate => Tetrahydrofolate. Tetrahydrofolate + 2 NAD+ <=> Folate + 2 NADH + 2 H+ (R00937, EC 1.5.1.3). Catalysed by dihydrofolate reductase: dfrA.
Tetrahydrofolate <=> THF-L-glutamate. ATP + Tetrahydrofolate + L-Glutamate <=> ADP + Orthophosphate + THF-L-glutamate (R00942, EC 6.3.2.17). Catalysed by dihydrofolate synthase / folylpolyglutamate synthase: folC.
Folate => Tetrahydrofolate. Tetrahydrofolate + 2 NADP+ <=> Folate + 2 NADPH + 2 H+ (R00940, EC 1.5.1.3). Catalysed by dihydrofolate reductase: dfrA.
Dihydrofolate <=> Folate. Dihydrofolate + NADP+ <=> Folate + NADPH + H+ (R02236, EC 1.5.1.3). Catalysed by dihydrofolate reductase: dfrA.
Thiamine => 5-(2-Hydroxyethyl)-4-methylthiazole + 4-Amino-5-hydroxymethyl-2-methylpyrimidine. Thiamine + H2O <=> 4-Amino-5-hydroxymethyl-2-methylpyrimidine + 5-(2-Hydroxyethyl)-4-methylthiazole + H+ (R02133, EC 3.5.99.2). Catalysed by thiaminase (transcriptional activator TenA): JDM601_2729.
4-Amino-5-hydroxymethyl-2-methylpyrimidine => 4-Amino-2-methyl-5-(phosphooxymethyl)pyrimidine. ATP + 4-Amino-5-hydroxymethyl-2-methylpyrimidine <=> ADP + 4-Amino-2-methyl-5-(phosphooxymethyl)pyrimidine (R03471, EC 2.7.1.49). Catalysed by hydroxymethylpyrimidine/phosphomethylpyrimidine kinase: thiD.
Enzyme N6-(dihydrolipoyl)lysine <=> Enzyme N6-(lipoyl)lysine. Enzyme N6-(dihydrolipoyl)lysine + NAD+ <=> Enzyme N6-(lipoyl)lysine + NADH + H+ (R07618, EC 1.8.1.4). Catalysed by dihydrolipoyl dehydrogenase: lpd (JDM601_0450).
L-Methionine => S-Adenosyl-L-methionine. Orthophosphate + Diphosphate + S-Adenosyl-L-methionine <=> ATP + L-Methionine + H2O (R00177, EC 2.5.1.6). Catalysed by S-adenosylmethionine synthetase: metK (JDM601_2302).
Nicotinamide => Nicotinate. Nicotinamide + H2O <=> Nicotinate + Ammonia (R01268, EC 3.5.1.19). Catalysed by nicotinamidase/pyrazinamidase: pncA (JDM601_2094).
Nicotinate => Nicotinate D-ribonucleotide. Nicotinate D-ribonucleotide + Diphosphate + ADP + Orthophosphate <=> Nicotinate + 5-Phospho-alpha-D-ribose 1-diphosphate + ATP + H2O + H+ (R01724, EC 6.3.4.21). Catalysed by nicotinate phosphoribosyltransferase: pncB (JDM601_1336).
Cob(I)alamin => Cobamide coenzyme. ATP + Cob(I)alamin <=> Triphosphate + Cobamide coenzyme (R01492, EC 2.5.1.17). Catalysed by cob(I)alamin adenosyltransferase: JDM601_1312; cob(I)alamin adenosyltransferase: cobO.
L-Cysteine => [Enzyme]-S-sulfanylcysteine. [Enzyme]-cysteine + L-Cysteine <=> [Enzyme]-S-sulfanylcysteine + L-Alanine (R07460, EC 2.8.1.7). Catalysed by cysteine desulfurase: iscS (JDM601_2742).
Reduced FMN => Dimethylbenzimidazole. Reduced FMN + Oxygen <=> Dimethylbenzimidazole + D-Erythrose 4-phosphate + H2O (R09083, EC 1.13.11.79). Catalysed by 5,6-dimethylbenzimidazole synthase: JDM601_0303.
7,8-Dihydrobiopterin => Tetrahydrobiopterin. Tetrahydrobiopterin + NADP+ <=> 7,8-Dihydrobiopterin + NADPH + H+ (R11765, EC 1.5.1.3). Catalysed by dihydrofolate reductase: dfrA.
THF-polyglutamate <=> THF-polyglutamate. ATP + THF-polyglutamate(n) + L-Glutamate <=> ADP + Orthophosphate + THF-polyglutamate(n+1) (R04241, EC 6.3.2.17). Catalysed by dihydrofolate synthase / folylpolyglutamate synthase: folC.

Modules complete in this genome:
Adenine ribonucleotide biosynthesis, IMP => ADP,ATP (M00049)
Pyrimidine ribonucleotide biosynthesis, UMP => UDP/UTP,CDP/CTP (M00052)
NAD biosynthesis, aspartate => quinolinate => NAD (M00115)
Pantothenate biosynthesis, valine/L-aspartate => pantothenate (M00119)
Coenzyme A biosynthesis, pantothenate => CoA (M00120)
Cobalamin biosynthesis, cobyrinate a,c-diamide => cobalamin (M00122)
Biotin biosynthesis, pimeloyl-ACP/CoA => biotin (M00123)
Siroheme biosynthesis, glutamyl-tRNA => siroheme (M00846)
Lipoic acid biosynthesis, plants and bacteria, octanoyl-ACP => dihydrolipoyl-E2/H (M00881)
Heme biosynthesis, bacteria, glutamyl-tRNA => coproporphyrin III => heme (M00926)
Pyridoxal phosphate biosynthesis, R5P + glyceraldehyde-3P + glutamine => pyridoxal-P (M00916)
